Organism: Campylobacter rectus
Category: Metabolite Pathway / Metabolic
Propagated by homology from SMP0653530

## Summary
The metabolism of 1-Acyl-sn-glycero-3-phosphoethanolamine compounds represents a tightly coordinated sequence of biosynthetic and degradative processes that connect lipid metabolism with central carbon pathways such as glycolysis. The pathway typically begins with the formation of glycerol 3-phosphate, generated through the NADPH-dependent reduction of dihydroxyacetone phosphate (DHAP) by glycerol-3-phosphate dehydrogenase, linking the lipid pathway to glycolytic intermediates. This glycerol 3-phosphate then serves as a foundational scaffold for phospholipid biosynthesis. In the first acylation step, glycerol-3-phosphate acyltransferase transfers an acyl group from a corresponding acyl-CoA (such as lauroyl-, myristoyl-, or palmitoyl-CoA) to the sn-1 position, producing a lysophosphatidic acid (LysoPA) species. A second acyl chain, typically unsaturated, is added at the sn-2 position by 1-acylglycerol-3-phosphate O-acyltransferase, forming a fully acylated phosphatidic acid (PA). This PA is then activated by CDP-diglyceride synthetase using cytidine triphosphate (CTP) to yield CDP-diacylglycerol (CDP-DG), a key intermediate in the biosynthesis of phospholipids. Through the action of phosphatidylserine synthase, L-serine is incorporated to form phosphatidylserine (PS), which is subsequently decarboxylated by phosphatidylserine decarboxylase to produce phosphatidylethanolamine (PE). This PE can then undergo N-acylation of its ethanolamine headgroup, catalyzed by phospholipase A1, which transfers an additional acyl group (often saturated) from an acyl-CoA to form 1-Acyl-sn-glycero-3-phosphoethanolamine (N-acyl-PE). At this point, the N-acyl-PE molecule may function as a membrane-associated signaling or structural lipid. However, it can also be routed back into central metabolism. Glycerophosphoryl diester phosphodiesterase hydrolyzes the compound to yield 1-acyl-sn-glycerol 3-phosphate, ethanolamine, and a proton. The liberated ethanolamine is further catabolized by ethanolamine ammonia-lyase, which converts it into acetaldehyde and ammonia. Acetaldehyde is then oxidized by acetaldehyde dehydrogenase in the presence of NAD⁺ and Coenzyme A to form acetyl-CoA, a core metabolic intermediate that feeds directly into the TCA cycle or glycolysis via the acetyl-CoA.

Pathway: 2-Acyl-sn-glycero-3-phosphoglycerol (n-C12:0) metabolism (SMP0680441)